Folate metabolism in Staphylococcus aureus M0478
Subsystem of AGORA2 Staphylococcus aureus M0478, a genome-scale metabolic model of Staphylococcus aureus M0478, version 2.01. It holds 24 reactions and 20 genes.

reaction | equation | compartment | EC | gene rule | PMID
4-amino-4-deoxychorismate synthase | chorismate + L-glutamine → 4-amino-4-deoxychorismate + L-glutamate | cytosol | 2.6.1.85 | 1157033.3.586_21.peg or 1157033.3.587_22.peg | -
4-aminobenzoate synthase | 4-amino-4-deoxychorismate → 4-Aminobenzoate + proton + Pyruvate | cytosol | 4.1.3.38 | 1157033.3.587_22.peg or 1157033.3.588.peg | -
dihydropteroate synthase | 2-Amino-4-hydroxy-6-hydroxymethyl-7,8-dihydropteridine + 4-Aminobenzoate → Dihydropteroate + Water | cytosol | 2.5.1.15 | U19_RS05910 | -
dihydrofolate synthase | ATP + Dihydropteroate + L-glutamate → ADP + 7,8-Dihydrofolate + proton + hydrogenphosphate | cytosol | 6.3.2.12 | 1157033.3.1597_11_19.peg | -
dihydrofolate reductase | 7,8-Dihydrofolate + Nicotinamide adenine dinucleotide phosphate ⇌ Folate + Nicotinamide adenine dinucleotide phosphate - reduced | cytosol | 1.5.1.3 | U19_RS10540 or U19_RS17345 | -
Dihydrofolate Reductase | 7,8-Dihydrofolate + proton + Nicotinamide adenine dinucleotide phosphate - reduced ⇌ Nicotinamide adenine dinucleotide phosphate + 5,6,7,8-Tetrahydrofolate | cytosol | 1.5.1.3 | 1157033.3.1301_12.peg or 1157033.3.2647_12.peg | -
TetrahydrofolateL-glutamate gamma-ligase (ADP-forming) | ATP + L-glutamate + 5,6,7,8-Tetrahydrofolate → ADP + proton + hydrogenphosphate + Tetrahydrofolyl-[Glu](2) | cytosol | 6.3.2.17 | 1157033.3.1597_11_19.peg | -
Formate-Tetrahydrofolate Ligase | ATP + Formate + 5,6,7,8-Tetrahydrofolate → 10-Formyltetrahydrofolate + ADP + hydrogenphosphate | cytosol | 6.3.2.17 | U19_RS12310 | -
Folylpolyglutamate Synthetase (10Fthf) | 10-Formyltetrahydrofolate + ATP + 4 L-glutamate → 10-formyltetrahydrofolate-[Glu](5) + ADP + 3 Water + proton + hydrogenphosphate | cytosol | 6.3.2.17 | U19_RS11975 and U19_RS11975 | -
Methenyltetrahydrofolate Cyclohydrolase | Water + 5,10-Methenyltetrahydrofolate ⇌ 10-Formyltetrahydrofolate + proton | cytosol | 3.5.4.9 | U19_RS12310 or (U19_RS08610 and U19_RS08610) | -
dihydropteroate synthase | 2-Amino-4-hydroxy-6-hydroxymethyl-7,8-dihydropteridine diphosphate + 4-Aminobenzoate → Dihydropteroate + Diphosphate | cytosol | 2.5.1.15 | 1157033.3.379.peg | -
alkaline phosphatase (Dihydroneopterin) | 7,8-dihydroneopterin 3-triphosphate(4-) + 3 Water → Dihydroneopterin + 2 proton + 3 hydrogenphosphate | cytosol | 3.1.3.1 | U19_RS16480 | -
dihydroneopterin aldolase | Dihydroneopterin → 2-Amino-4-hydroxy-6-hydroxymethyl-7,8-dihydropteridine + glycolaldehyde | cytosol | 4.1.2.25 | 1157033.3.380_7.peg | -
2-amino-4-hydroxy-6-hydroxymethyldihydropteridine diphosphokinase | 2-Amino-4-hydroxy-6-hydroxymethyl-7,8-dihydropteridine + ATP → 2-Amino-4-hydroxy-6-hydroxymethyl-7,8-dihydropteridine diphosphate + AMP + proton | cytosol | 2.7.6.3 | 1157033.3.381.peg | -
Meso-diaminopimelate D-dehydrogenase | meso-2,6-Diaminoheptanedioate + Water + Nicotinamide adenine dinucleotide phosphate ⇌ proton + L-2-Amino-6-oxopimelate + Nicotinamide adenine dinucleotide phosphate - reduced + Ammonium | cytosol | 1.4.1.16 | 1157033.3.1276.peg | -
Dihydroneopterin triphosphate pyrophosphatase | 7,8-dihydroneopterin 3-triphosphate(4-) + Water → Dihydroneopterin monophosphate + proton + Diphosphate | cytosol | 3.6.1.- | - | -
Dihydroneopterin monophosphate dephosphorylase | Dihydroneopterin monophosphate + Water → Dihydroneopterin + hydrogenphosphate | cytosol | 3.6.1.- | - | -
5-Formethyltetrahydrofolate Cyclo-Ligase | 5-formyltetrahydrofolate(2-) + ATP → ADP + 5,10-Methenyltetrahydrofolate + hydrogenphosphate | cytosol | 6.3.3.2 | U19_RS11430 | -
Methylenetetrahydrofolate Dehydrogenase (NADP) | 5,10-Methylenetetrahydrofolate + Nicotinamide adenine dinucleotide phosphate ⇌ 5,10-Methenyltetrahydrofolate + Nicotinamide adenine dinucleotide phosphate - reduced | cytosol | 1.5.1.5 | U19_RS08610 and U19_RS08610 | -
methylenetetrahydrofolate reductase NADPH2 | 5-Methyltetrahydrofolate + Nicotinamide adenine dinucleotide phosphate ⇌ 2 proton + 5,10-Methylenetetrahydrofolate + Nicotinamide adenine dinucleotide phosphate - reduced | cytosol | 1.5.1.20 | U19_RS05250 | -
GTP 7, 8-8, 9-Dihydrolase | GTP + Water → Formamidopyrimidine nucleoside triphosphate | cytosol | 3.5.4.16 | U19_RS06280 | -
Formamidopyrimidine Nucleoside Triphosphate 7, 8-8, 9-Dihydrolase | Formamidopyrimidine nucleoside triphosphate + Water → 2,5-Diaminopyrimidine nucleoside triphosphate + Formate + proton | cytosol | 3.5.4.16 | U19_RS06280 | -
GTP 7, 8-8, 9-Dihydrolase | 2,5-Diaminopyrimidine nucleoside triphosphate → 2,5-Diamino-6-(5-triphosphoryl-3,4-trihydroxy-2-oxopentyl)- amino-4-oxopyrimidine | cytosol | 3.5.4.16 | U19_RS06280 | -
2-Amino-4-Hydroxy-6- (Erythro-1, 2, 3-Trihydroxypropyl) Dihydropteridine Triphosphate 7, 8-8, 9-Dihydrolase | 7,8-dihydroneopterin 3-triphosphate(4-) + Water → 2,5-Diamino-6-(5-triphosphoryl-3,4-trihydroxy-2-oxopentyl)- amino-4-oxopyrimidine | cytosol | 3.5.4.16 | U19_RS06280 | -